Terpenoid backbone biosynthesis in Gardnerella vaginalis
Subsystem of 2702.439 (emmamglass/bacterialvaginosis_interactions), a genome-scale metabolic model of Gardnerella vaginalis. It holds 9 reactions and 6 genes.
The model file names no subsystems; reactions are grouped by the subsystem or pathway that their identifiers have in BiGG, VMH, KEGG or MetaCyc, so a group may be only a fragment of its pathway.
The model names genes by KEGG entries, such as tfr:BR63_04245. These are probably homologs, not this organism's own genes.

- 1-Hydroxy-2-methyl-2-butenyl 4-diphosphate + NADH + H+ => DMAPP + H2O + NAD in the cytosol. (E)-4-hydroxy-3-methylbut-2-en-1-yl diphosphate reductase (EC 1.17.1.2), encoded by tfr:BR63_04245.
- Isopentenyldiphosphate <=> DMAPP in the cytosol. Isopentenylpyrophosphate Isomerase (EC 5.3.3.2), encoded by gvg:HMPREF0421_21151.
- Isopentenyldiphosphate + DMAPP => PPi + H+ + Geranyldiphosphate in the cytosol. (2E,6E)-farnesyl diphosphate synthetase (EC 2.5.1.1), encoded by gvg:HMPREF0421_20604.
- Geranyldiphosphate + Isopentenyldiphosphate => Farnesyldiphosphate + PPi + H+ in the cytosol. (2E,6E)-farnesyl diphosphate synthase (EC 2.5.1.10), encoded by gvg:HMPREF0421_20604.
- Isopentenyldiphosphate + Farnesyldiphosphate => Geranylgeranyl diphosphate + PPi + H+ in the cytosol. Trans,Trans-Farnesyl-Diphosphate:Isopentenyl-Diphosphate Farnesyltranstransferase (EC 2.5.1.29), encoded by gvg:HMPREF0421_20604.
- NADPH + H+ + 1-Hydroxy-2-methyl-2-butenyl 4-diphosphate => Isopentenyldiphosphate + H2O + NADP in the cytosol. (E)-4-hydroxy-3-methylbut-2-en-1-yl diphosphate reductase (EC 1.17.1.2), encoded by tfr:BR63_04245.
- trans,trans,cis-Geranylgeranyl diphosphate + 7 Isopentenyldiphosphate => 7 PPi + 7 H+ + Bactoprenyl diphosphate in the cytosol. Di-Trans,Poly-Cis-Decaprenyl-Diphosphate:Isopentenyl-Diphosphate (EC 2.5.1.31), encoded by gvg:HMPREF0421_20508.
- Mevalonic acid + 2 NAD + CoA <=> 2 NADH + 2 H+ + HMG-CoA in the cytosol. Hydroxymethylglutaryl-Coa Reductase (EC 1.1.1.88), encoded by gvg:HMPREF0421_21108.
- 5-diphosphomevalonate + ATP => Isopentenyldiphosphate + ADP + Phosphate + CO2 in the cytosol. Atp:(R)-5-Diphosphomevalonate Carboxy-Lyase (Adding Atp; Isopentenyl-Diphosphate-Forming) (EC 4.1.1.33), encoded by gvg:HMPREF0421_21152.

Genes: tfr:BR63_04245, gvg:HMPREF0421_21108, gvg:HMPREF0421_21151, gvg:HMPREF0421_21152, gvg:HMPREF0421_20604, gvg:HMPREF0421_20508